# Cardiolipin Biosynthesis CL(i-13:0/18:2(9Z,11Z)/i-19:0/i-20:0) (SMP0055186, PW056094)

Organism: Homo sapiens
Category: Disease

## Summary
Cardiolipin (CL) is an important component of the inner mitochondrial membrane where it constitutes about 20% of the total lipid composition. It is essential for the optimal function of numerous enzymes that are involved in mitochondrial energy metabolism. (Wikipedia) Cardiolipin biosynthesis occurs mainly in the mitochondria, but there also exists an alternative synthesis route for CDP-diacylglycerol that takes place in the endoplasmic reticulum. This second route may supplement this pathway. All membrane-localized enzymes are coloured dark green in the image. First, dihydroxyacetone phosphate (or glycerone phosphate) from glycolysis is used by the cytosolic enzyme glycerol-3-phosphate dehydrogenase [NAD(+)] to synthesize sn-glycerol 3-phosphate. Second, the mitochondrial outer membrane enzyme glycerol-3-phosphate acyltransferase esterifies an acyl-group to the sn-1 position of sn-glycerol 3-phosphate to form 1-acyl-sn-glycerol 3-phosphate (lysophosphatidic acid or LPA). Third, the enzyme 1-acyl-sn-glycerol-3-phosphate acyltransferase converts LPA into phosphatidic acid (PA or 1,2-diacyl-sn-glycerol 3-phosphate) by esterifying an acyl-group to the sn-2 position of the glycerol backbone. PA is then transferred to the inner mitochondrial membrane to continue cardiolipin synthesis. Fourth, magnesium-dependent phosphatidate cytidylyltransferase catalyzes the conversion of PA into CDP-diacylglycerol. Fifth, CDP-diacylglycerol--glycerol-3-phosphate 3-phosphatidyltransferase synthesizes phosphatidylglycerophosphate (PGP). Sixth, phosphatidylglycerophosphatase and protein-tyrosine phosphatase dephosphorylates PGP to form phosphatidylglycerol (PG). Last, cardiolipin synthase catalyzes the synthesis of cardiolipin by transferring a phosphatidyl group from a second CDP-diacylglycerol to PG. It requires a divalent metal cation cofactor. Newly synthesized cardiolipins undergo remodeling, a process carried out by the enzyme tafazzin. A mutated tafazzin gene disrupts this post-synthetic remodeling and causes Barth syndrome (BTHS), an X-linked human disease (PMID: 16973164). BTHS patients seem to lack acyl specificity and consequently, many potential cardiolipin species can exist (PMID: 16226238).

## Reactions
1. NADH + Dihydroxyacetone phosphate + Hydrogen Ion => NAD + Glycerol 3-phosphate; catalyst: Glycerol-3-phosphate dehydrogenase [NAD(+)], cytoplasmic (GPD1)
2. Isotridecanoyl-CoA + Glycerol 3-phosphate => Coenzyme A + LPA(i-13:0/0:0); catalyst: Glycerol-3-phosphate acyltransferase 1, mitochondrial (GPAM)
3. LPA(i-13:0/0:0) + (9Z,11Z)-Octadecadienoyl-CoA => PA(i-13:0/18:2(9Z,11Z)) + Coenzyme A; catalyst: 1-acyl-sn-glycerol-3-phosphate acyltransferase epsilon (AGPAT5)
4. PA(i-13:0/18:2(9Z,11Z)) + Cytidine triphosphate => CDP-DG(i-13:0/18:2(9Z,11Z)) + Pyrophosphate; catalyst: Phosphatidate cytidylyltransferase 2 (CDS2); EC 2.7.7.41
5. CDP-DG(i-13:0/18:2(9Z,11Z)) + Glycerol 3-phosphate => Cytidine monophosphate + PGP(i-13:0/18:2(9Z,11Z)); catalyst: CDP-diacylglycerol--glycerol-3-phosphate 3-phosphatidyltransferase, mitochondrial (PGS1); EC 2.7.8.5
6. Water + PGP(i-13:0/18:2(9Z,11Z)) => PG(i-13:0/18:2(9Z,11Z)) + Phosphate; catalyst: Phosphatidylglycerophosphatase and protein-tyrosine phosphatase 1 (PTPMT1)
7. PG(i-13:0/18:2(9Z,11Z)) + CDP-DG(i-19:0/i-20:0) => Cytidine monophosphate + CL(i-13:0/18:2(9Z,11Z)/i-19:0/i-20:0); catalyst: Cardiolipin synthase (CRLS1)

## Linked pathways
Glycolysis via Dihydroxyacetone phosphate

## Proteins
Phosphatidate cytidylyltransferase 2 (CDS2, O95674); Cardiolipin synthase (CRLS1, Q9UJA2); CDP-diacylglycerol--glycerol-3-phosphate 3-phosphatidyltransferase, mitochondrial (PGS1, Q32NB8); Glycerol-3-phosphate acyltransferase 1, mitochondrial (GPAM, Q9HCL2); Glycerol-3-phosphate dehydrogenase [NAD(+)], cytoplasmic (GPD1, P21695); Phosphatidylglycerophosphatase and protein-tyrosine phosphatase 1 (PTPMT1, Q8WUK0); 1-acyl-sn-glycerol-3-phosphate acyltransferase epsilon (AGPAT5, Q9NUQ2)

## Metabolites
(9Z,11Z)-Octadecadienoyl-CoA; CDP-DG(i-13:0/18:2(9Z,11Z)); CDP-DG(i-19:0/i-20:0); CL(i-13:0/18:2(9Z,11Z)/i-19:0/i-20:0); Coenzyme A; Cytidine monophosphate; Cytidine triphosphate; Dihydroxyacetone phosphate; Glycerol 3-phosphate; Hydrogen Ion; Isotridecanoyl-CoA; LPA(i-13:0/0:0); NAD; NADH; PA(i-13:0/18:2(9Z,11Z)); PG(i-13:0/18:2(9Z,11Z)); PGP(i-13:0/18:2(9Z,11Z)); Phosphate; Pyrophosphate; Water

## References
PMID 16678169, PMID 21173190, PMID 22409430, PMID 18238778, PMID 16460752, PMID 24549054, PMID 7772607, PMID 14702039, PMID 17974005